Pathway: Fatty acid metabolism - Xiphias gladius (swordfish) (part 2 of 2)
KEGG pathway xgl01212
Organism: Xiphias gladius (swordfish) (Eukaryotes > Animals > Fishes > other Teleostei)
Derived from the reference map by orthology, which does not show that the pathway is active here.

beta-Oxidation (module M00087, complete in this genome):
(24) 3-Oxohexanoyl-CoA <=> Butanoyl-CoA + Acetyl-CoA. Acetyl-CoA + Butanoyl-CoA <=> CoA + 3-Oxohexanoyl-CoA (R01177, EC 2.3.1.16, 2.3.1.9). Catalysed by acetyl-CoA C-acetyltransferase: acat2 (120789026), acat1 (120802394); acetyl-CoA acyltransferase 2: acaa2; acetyl-CoA acyltransferase: hadhb; acetyl-CoA acyltransferase 1: acaa1.
(25) Butanoyl-CoA <=> Crotonoyl-CoA. Butanoyl-CoA + FAD <=> FADH2 + Crotonoyl-CoA (R01175, EC 1.3.3.6, 1.3.8.1, 1.3.8.7). Catalysed by acyl-CoA oxidase: acox3; butyryl-CoA dehydrogenase: acads; acyl-CoA dehydrogenase: acadm; short-chain 2-methylacyl-CoA dehydrogenase: acadsb.
(26) Crotonoyl-CoA <=> (S)-3-Hydroxybutanoyl-CoA. (S)-3-Hydroxybutanoyl-CoA <=> Crotonoyl-CoA + H2O (R03026, EC 4.2.1.17). Catalysed by enoyl-CoA hydratase: echs1; enoyl-CoA hydratase / 3-hydroxyacyl-CoA dehydrogenase / 3,2-trans-enoyl-CoA isomerase: ehhadh; enoyl-CoA hydratase / long-chain 3-hydroxyacyl-CoA dehydrogenase: hadhab.
(27) (S)-3-Hydroxybutanoyl-CoA <=> Acetoacetyl-CoA. (S)-3-Hydroxybutanoyl-CoA + NAD+ <=> Acetoacetyl-CoA + NADH + H+ (R01975, EC 1.1.1.35). Catalysed by 3-hydroxyacyl-CoA dehydrogenase: hadh; enoyl-CoA hydratase / 3-hydroxyacyl-CoA dehydrogenase / 3,2-trans-enoyl-CoA isomerase: ehhadh.
(28) Acetoacetyl-CoA <=> Acetyl-CoA. 2 Acetyl-CoA <=> CoA + Acetoacetyl-CoA (R00238, EC 2.3.1.16, 2.3.1.9). Catalysed by acetyl-CoA C-acetyltransferase: acat2, acat1; acetyl-CoA acyltransferase 2: acaa2; acetyl-CoA acyltransferase: hadhb; acetyl-CoA acyltransferase 1: acaa1.

Fatty acid elongation in mitochondria (module M00085, complete in this genome):
(1) Acyl-CoA + Acetyl-CoA => 3-Oxoacyl-CoA. Acyl-CoA + Acetyl-CoA <=> CoA + 3-Oxoacyl-CoA (R00391, EC 2.3.1.16). Catalysed by acetyl-CoA acyltransferase 2: acaa2; acetyl-CoA acyltransferase: hadhb.
(2) 3-Oxoacyl-CoA => (3S)-3-Hydroxyacyl-CoA. (3S)-3-Hydroxyacyl-CoA + NAD+ <=> 3-Oxoacyl-CoA + NADH + H+ (R01778, EC 1.1.1.211, 1.1.1.35). Catalysed by 3-hydroxyacyl-CoA dehydrogenase: hadh; enoyl-CoA hydratase / long-chain 3-hydroxyacyl-CoA dehydrogenase: hadhab.
(3) (3S)-3-Hydroxyacyl-CoA => trans-2,3-Dehydroacyl-CoA. (3S)-3-Hydroxyacyl-CoA <=> trans-2,3-Dehydroacyl-CoA + H2O (R02685, EC 4.2.1.17). Catalysed by enoyl-CoA hydratase: echs1; enoyl-CoA hydratase / long-chain 3-hydroxyacyl-CoA dehydrogenase: hadhab.
(4) trans-2,3-Dehydroacyl-CoA => Acyl-CoA. Acyl-CoA + NADP+ <=> trans-2,3-Dehydroacyl-CoA + NADPH + H+ (R07162, EC 1.3.1.38). Catalysed by mitochondrial enoyl-[acyl-carrier protein] reductase / trans-2-enoyl-CoA reductase: mecr.
(5) From the substrate of step 1: Butanoyl-CoA + Acetyl-CoA <=> 3-Oxohexanoyl-CoA. Reaction R01177 (acat2, acat1, acaa2, hadhb, acaa1), as in step 24 of module M00087.
(6) 3-Oxohexanoyl-CoA <=> (S)-Hydroxyhexanoyl-CoA. Reaction R04748 (hadh, ehhadh, hadhab), as in step 23 of module M00087.
(7) (S)-Hydroxyhexanoyl-CoA <=> trans-Hex-2-enoyl-CoA. Reaction R04749 (echs1, ehhadh, hadhab), as in step 22 of module M00087.
(8) trans-Hex-2-enoyl-CoA => Hexanoyl-CoA. trans-Hex-2-enoyl-CoA + NADPH + H+ <=> Hexanoyl-CoA + NADP+ (R06985, EC 1.3.1.38). Catalysed by mitochondrial enoyl-[acyl-carrier protein] reductase / trans-2-enoyl-CoA reductase: mecr.
(9) Hexanoyl-CoA + Acetyl-CoA <=> 3-Oxooctanoyl-CoA. Reaction R04747 (acaa2, hadhb, acaa1), as in step 20 of module M00087.
(10) 3-Oxooctanoyl-CoA <=> (S)-3-Hydroxyoctanoyl-CoA. Reaction R04745 (hadh, ehhadh, hadhab), as in step 19 of module M00087.
(11) (S)-3-Hydroxyoctanoyl-CoA <=> trans-Oct-2-enoyl-CoA. Reaction R04746 (echs1, ehhadh, hadhab), as in step 18 of module M00087.
(12) trans-Oct-2-enoyl-CoA => Octanoyl-CoA. Octanoyl-CoA + NADP+ <=> trans-Oct-2-enoyl-CoA + NADPH + H+ (R03776, EC 1.3.1.38). Catalysed by mitochondrial enoyl-[acyl-carrier protein] reductase / trans-2-enoyl-CoA reductase: mecr.
(13) Octanoyl-CoA + Acetyl-CoA <=> 3-Oxodecanoyl-CoA. Reaction R03778 (acaa2, hadhb, acaa1), as in step 16 of module M00087.
(14) 3-Oxodecanoyl-CoA <=> (S)-Hydroxydecanoyl-CoA. Reaction R04743 (hadh, ehhadh, hadhab), as in step 15 of module M00087.
(15) (S)-Hydroxydecanoyl-CoA <=> trans-Dec-2-enoyl-CoA. Reaction R04744 (echs1, ehhadh, hadhab), as in step 14 of module M00087.
(16) trans-Dec-2-enoyl-CoA => Decanoyl-CoA. Decanoyl-CoA + NADP+ <=> trans-Dec-2-enoyl-CoA + NADPH + H+ (R04753, EC 1.3.1.38). Catalysed by mitochondrial enoyl-[acyl-carrier protein] reductase / trans-2-enoyl-CoA reductase: mecr.
(17) Decanoyl-CoA + Acetyl-CoA <=> 3-Oxododecanoyl-CoA. Reaction R04742 (acaa2, hadhb, acaa1), as in step 12 of module M00087.
(18) 3-Oxododecanoyl-CoA <=> (S)-3-Hydroxydodecanoyl-CoA. Reaction R04741 (hadh, ehhadh, hadhab), as in step 11 of module M00087.
(19) (S)-3-Hydroxydodecanoyl-CoA <=> 2-trans-Dodecenoyl-CoA. Reaction R04170 (echs1, ehhadh, hadhab), as in step 10 of module M00087.
(20) 2-trans-Dodecenoyl-CoA => Lauroyl-CoA. Lauroyl-CoA + NADP+ <=> 2-trans-Dodecenoyl-CoA + NADPH + H+ (R03856, EC 1.3.1.38). Catalysed by mitochondrial enoyl-[acyl-carrier protein] reductase / trans-2-enoyl-CoA reductase: mecr.
(21) Lauroyl-CoA + Acetyl-CoA <=> 3-Oxotetradecanoyl-CoA. Reaction R03858 (acaa2, hadhb, acaa1), as in step 8 of module M00087.
(22) 3-Oxotetradecanoyl-CoA <=> (S)-3-Hydroxytetradecanoyl-CoA. Reaction R04739 (hadh, ehhadh, hadhab), as in step 7 of module M00087.
(23) (S)-3-Hydroxytetradecanoyl-CoA <=> trans-Tetradec-2-enoyl-CoA. Reaction R04740 (echs1, ehhadh, hadhab), as in step 6 of module M00087.
(24) trans-Tetradec-2-enoyl-CoA => Tetradecanoyl-CoA. Tetradecanoyl-CoA + NADP+ <=> trans-Tetradec-2-enoyl-CoA + NADPH + H+ (R03989, EC 1.3.1.38). Catalysed by mitochondrial enoyl-[acyl-carrier protein] reductase / trans-2-enoyl-CoA reductase: mecr.
(25) Tetradecanoyl-CoA + Acetyl-CoA <=> 3-Oxopalmitoyl-CoA. Reaction R03991 (acaa2, hadhb, acaa1), as in step 4 of module M00087.
(26) 3-Oxopalmitoyl-CoA <=> (S)-3-Hydroxyhexadecanoyl-CoA. Reaction R04737 (hadh, ehhadh, hadhab), as in step 3 of module M00087.
(27) (S)-3-Hydroxyhexadecanoyl-CoA <=> trans-Hexadec-2-enoyl-CoA. Reaction R04738 (echs1, ehhadh, hadhab), as in step 2 of module M00087.
(28) trans-Hexadec-2-enoyl-CoA => Palmitoyl-CoA. Palmitoyl-CoA + NADP+ <=> trans-Hexadec-2-enoyl-CoA + NADPH + H+ (R01278, EC 1.3.1.38). Catalysed by mitochondrial enoyl-[acyl-carrier protein] reductase / trans-2-enoyl-CoA reductase: mecr.

beta-Oxidation, peroxisome, VLCFA (module M00861, complete in this genome):
(1) (6Z,9Z,12Z,15Z,18Z,21Z)-Tetracosahexaenoyl-CoA => (2E,6Z,9Z,12Z,15Z,18Z,21Z)-Tetracosaheptaenoyl-CoA. (6Z,9Z,12Z,15Z,18Z,21Z)-Tetracosahexaenoyl-CoA + Oxygen <=> (2E,6Z,9Z,12Z,15Z,18Z,21Z)-Tetracosaheptaenoyl-CoA + Hydrogen peroxide (R07934, EC 1.3.3.6). Catalysed by acyl-CoA oxidase: acox3.
(2) (2E,6Z,9Z,12Z,15Z,18Z,21Z)-Tetracosaheptaenoyl-CoA => (3R,6Z,9Z,12Z,15Z,18Z,21Z)-3-Hydroxytetracosahexaenoyl-CoA. (3R,6Z,9Z,12Z,15Z,18Z,21Z)-3-Hydroxytetracosahexaenoyl-CoA <=> (2E,6Z,9Z,12Z,15Z,18Z,21Z)-Tetracosaheptaenoyl-CoA + H2O (R07935, EC 4.2.1.119). Catalysed by (3R)-3-hydroxyacyl-CoA dehydrogenase / 3a,7a,12a-trihydroxy-5b-cholest-24-enoyl-CoA hydratase / enoyl-CoA hydratase 2: hsd17b4 (120805559).
(3) (3R,6Z,9Z,12Z,15Z,18Z,21Z)-3-Hydroxytetracosahexaenoyl-CoA => (6Z,9Z,12Z,15Z,18Z,21Z)-3-Oxotetracosahexaenoyl-CoA. (3R,6Z,9Z,12Z,15Z,18Z,21Z)-3-Hydroxytetracosahexaenoyl-CoA + NAD+ <=> (6Z,9Z,12Z,15Z,18Z,21Z)-3-Oxotetracosahexaenoyl-CoA + NADH + H+ (R07936, EC 1.1.1.-). Catalysed by (3R)-3-hydroxyacyl-CoA dehydrogenase / 3a,7a,12a-trihydroxy-5b-cholest-24-enoyl-CoA hydratase / enoyl-CoA hydratase 2: hsd17b4.
(4) (6Z,9Z,12Z,15Z,18Z,21Z)-3-Oxotetracosahexaenoyl-CoA => (4Z,7Z,10Z,13Z,16Z,19Z)-Docosahexaenoyl-CoA. (4Z,7Z,10Z,13Z,16Z,19Z)-Docosahexaenoyl-CoA + Acetyl-CoA <=> CoA + (6Z,9Z,12Z,15Z,18Z,21Z)-3-Oxotetracosahexaenoyl-CoA (R07937, EC 2.3.1.16, 2.3.1.176). Catalysed by acetyl-CoA acyltransferase 1: acaa1; sterol carrier protein 2: scp2a (120799150).
(5) New starting compound: (6Z,9Z,12Z,15Z,18Z)-Tetracosapentaenoyl-CoA => (2E,6Z,9Z,12Z,15Z,18Z)-Tetracosahexaenoyl-CoA. (6Z,9Z,12Z,15Z,18Z)-Tetracosapentaenoyl-CoA + Oxygen <=> (2E,6Z,9Z,12Z,15Z,18Z)-Tetracosahexaenoyl-CoA + Hydrogen peroxide (R07950, EC 1.3.3.6). Catalysed by acyl-CoA oxidase: acox3.
(6) (2E,6Z,9Z,12Z,15Z,18Z)-Tetracosahexaenoyl-CoA => (3R,6Z,9Z,12Z,15Z,18Z)-3-Hydroxytetracosapentaenoyl-CoA. (3R,6Z,9Z,12Z,15Z,18Z)-3-Hydroxytetracosapentaenoyl-CoA <=> (2E,6Z,9Z,12Z,15Z,18Z)-Tetracosahexaenoyl-CoA + H2O (R07951, EC 4.2.1.119). Catalysed by (3R)-3-hydroxyacyl-CoA dehydrogenase / 3a,7a,12a-trihydroxy-5b-cholest-24-enoyl-CoA hydratase / enoyl-CoA hydratase 2: hsd17b4.
(7) (3R,6Z,9Z,12Z,15Z,18Z)-3-Hydroxytetracosapentaenoyl-CoA => (6Z,9Z,12Z,15Z,18Z)-3-Oxotetracosapentaenoyl-CoA. (3R,6Z,9Z,12Z,15Z,18Z)-3-Hydroxytetracosapentaenoyl-CoA + NAD+ <=> (6Z,9Z,12Z,15Z,18Z)-3-Oxotetracosapentaenoyl-CoA + NADH + H+ (R07952, EC 1.1.1.-). Catalysed by (3R)-3-hydroxyacyl-CoA dehydrogenase / 3a,7a,12a-trihydroxy-5b-cholest-24-enoyl-CoA hydratase / enoyl-CoA hydratase 2: hsd17b4.
(8) (6Z,9Z,12Z,15Z,18Z)-3-Oxotetracosapentaenoyl-CoA => (4Z,7Z,10Z,13Z,16Z)-Docosapentaenoyl-CoA. (4Z,7Z,10Z,13Z,16Z)-Docosapentaenoyl-CoA + Acetyl-CoA <=> CoA + (6Z,9Z,12Z,15Z,18Z)-3-Oxotetracosapentaenoyl-CoA (R07953, EC 2.3.1.16, 2.3.1.176). Catalysed by acetyl-CoA acyltransferase 1: acaa1; sterol carrier protein 2: scp2a.

Fatty acid biosynthesis, initiation (module M00082, complete in this genome):
(1) Acetyl-CoA => Malonyl-CoA. ATP + Acetyl-CoA + HCO3- <=> ADP + Orthophosphate + Malonyl-CoA (R00742, EC 6.4.1.2). Catalysed by acetyl-CoA carboxylase / biotin carboxylase 1: acaca (120803001).
(2) Malonyl-CoA => Malonyl-[acyl-carrier protein]. Malonyl-CoA + Acyl-carrier protein <=> CoA + Malonyl-[acyl-carrier protein] (R01626, EC 2.3.1.39, 2.3.1.85). Catalysed by [acyl-carrier-protein] S-malonyltransferase: mcat (120799966); fatty acid synthase, animal type: fasn.
(3) From the substrate of step 1: Acetyl-CoA => Acetyl-[acyl-carrier protein]. Acetyl-CoA + Acyl-carrier protein <=> CoA + Acetyl-[acyl-carrier protein] (R01624, EC 2.3.1.85). Catalysed by fatty acid synthase, animal type: fasn.
(4) Acetyl-[acyl-carrier protein] + Malonyl-[acyl-carrier protein] => Acetoacetyl-[acp]. Reaction R04355 (fasn, oxsm), as in step 1 of module M00083.

Further reactions:
  Hexadecanoic acid => Palmitoyl-CoA. ATP + Hexadecanoic acid + CoA <=> AMP + Palmitoyl-CoA + Diphosphate (R01280, EC 6.2.1.3). Catalysed by long-chain-fatty-acid---CoA ligase: acsl4a (120785094), 120785184, acsl3a (120791843), acsl5 (120794294), 120799185, acsl1a (120799688), acsl6 (120802220), acsl2 (120804757); long-chain-fatty-acid---CoA ligase: acsbg2 (120790744), acsbg1 (120793485), 120804996.
  Hexadecanoyl-[acp] => Hexadecanoic acid. Hexadecanoyl-[acp] + H2O <=> Acyl-carrier protein + Hexadecanoic acid (R01706, EC 2.3.1.85). Catalysed by fatty acid synthase, animal type: fasn.
  Hexadecanoyl-[acp] => 3-Oxostearoyl-[acp]. Hexadecanoyl-[acp] + Malonyl-[acyl-carrier protein] <=> 3-Oxostearoyl-[acp] + Acyl-carrier protein + CO2 (R07762, EC 2.3.1.179, 2.3.1.199). Catalysed by 3-oxoacyl-[acyl-carrier-protein] synthase II: oxsm; elongation of very long chain fatty acids protein 6: elovl6 (120785086).
  Palmitoyl-CoA => Hexadecanoic acid. Palmitoyl-CoA + H2O <=> CoA + Hexadecanoic acid (R01274, EC 3.1.2.22). Catalysed by palmitoyl-protein thioesterase: 120784150, ppt1 (120786077), ppt2b (120786358).
  Palmitoyl-CoA => 3-Oxostearoyl-CoA. Malonyl-CoA + Palmitoyl-CoA <=> 3-Oxostearoyl-CoA + CoA + CO2 (R07758, EC 2.3.1.199). Catalysed by elongation of very long chain fatty acids protein 6: elovl6.
  3-Oxostearoyl-CoA => 3-Hydroxyoctadecanoyl-CoA. 3-Oxostearoyl-CoA + NADPH + H+ <=> 3-Hydroxyoctadecanoyl-CoA + NADP+ (R07759, EC 1.1.1.330). Catalysed by 17beta-estradiol 17-dehydrogenase / very-long-chain 3-oxoacyl-CoA reductase: hsd17b12b (120793269), hsd17b12a (120793271), hsd20b2 (120802596).
  3-Hydroxyoctadecanoyl-CoA => (2E)-Octadecenoyl-CoA. 3-Hydroxyoctadecanoyl-CoA <=> (2E)-Octadecenoyl-CoA + H2O (R07760, EC 4.2.1.134). Catalysed by very-long-chain (3R)-3-hydroxyacyl-CoA dehydratase: hacd1 (120790044), 120791224, hacd3 (120793133), hacd4 (120797219), hacd2 (120801766).
  (2E)-Octadecenoyl-CoA => Stearoyl-CoA. (2E)-Octadecenoyl-CoA + NADPH + H+ <=> Stearoyl-CoA + NADP+ (R07761, EC 1.3.1.93). Catalysed by very-long-chain enoyl-CoA reductase: tecra (120788205), 120789966, tecrb (120800507).
  Links Stearoyl-CoA and Oleoyl-CoA. Stearoyl-CoA + 2 Ferrocytochrome b5 + Oxygen + 2 H+ <=> Oleoyl-CoA + 2 Ferricytochrome b5 + 2 H2O (R02222, EC 1.14.19.1). Catalysed by stearoyl-CoA desaturase (Delta-9 desaturase): scd (120794048), scdb (120796428).
  Linoleoyl-CoA => gamma-Linolenoyl-CoA. Linoleoyl-CoA + 2 Ferrocytochrome b5 + Oxygen + 2 H+ <=> gamma-Linolenoyl-CoA + 2 Ferricytochrome b5 + 2 H2O (R03814, EC 1.14.19.3). Catalysed by acyl-CoA 6-desaturase (Delta-6 desaturase): fads2 (120793558).
  (9Z,12Z,15Z)-Octadecatrienoyl-CoA => (6Z,9Z,12Z,15Z)-Octadecatetraenoyl-CoA. (9Z,12Z,15Z)-Octadecatrienoyl-CoA + 2 Ferrocytochrome b5 + Oxygen + 2 H+ <=> (6Z,9Z,12Z,15Z)-Octadecatetraenoyl-CoA + 2 Ferricytochrome b5 + 2 H2O (R07933, EC 1.14.19.3). Catalysed by acyl-CoA 6-desaturase (Delta-6 desaturase): fads2.
  Oleoyl-CoA => (6Z,9Z)-Octadecadienoyl-CoA. Oleoyl-CoA + 2 Ferrocytochrome b5 + Oxygen + 2 H+ <=> (6Z,9Z)-Octadecadienoyl-CoA + 2 Ferricytochrome b5 + 2 H2O (R12167, EC 1.14.19.3). Catalysed by acyl-CoA 6-desaturase (Delta-6 desaturase): fads2.
  L-Palmitoylcarnitine => Palmitoyl-CoA. Palmitoyl-CoA + L-Carnitine <=> CoA + L-Palmitoylcarnitine (R01923, EC 2.3.1.21). Catalysed by carnitine O-palmitoyltransferase 1, liver isoform: cpt1a2b (120788262), cpt1ab (120792952), cpt1b (120793194), 120794014; carnitine O-palmitoyltransferase 2: cpt2 (120790499).
  (9Z,12Z,15Z,18Z,21Z)-Tetracosapentaenoyl-CoA => (6Z,9Z,12Z,15Z,18Z,21Z)-Tetracosahexaenoyl-CoA. (9Z,12Z,15Z,18Z,21Z)-Tetracosapentaenoyl-CoA + 2 Ferrocytochrome b5 + Oxygen + 2 H+ <=> (6Z,9Z,12Z,15Z,18Z,21Z)-Tetracosahexaenoyl-CoA + 2 Ferricytochrome b5 + 2 H2O (R11110, EC 1.14.19.3). Catalysed by acyl-CoA 6-desaturase (Delta-6 desaturase): fads2.
  (9Z,12Z,15Z,18Z)-Tetracosatetraenoyl-CoA => (6Z,9Z,12Z,15Z,18Z)-Tetracosapentaenoyl-CoA. (9Z,12Z,15Z,18Z)-Tetracosatetraenoyl-CoA + 2 Ferrocytochrome b5 + Oxygen + 2 H+ <=> (6Z,9Z,12Z,15Z,18Z)-Tetracosapentaenoyl-CoA + 2 Ferricytochrome b5 + 2 H2O (R11111, EC 1.14.19.3). Catalysed by acyl-CoA 6-desaturase (Delta-6 desaturase): fads2.
  Icosenoyl-CoA => (8Z,11Z)-Icosadienoyl-CoA. Icosenoyl-CoA + 2 Ferrocytochrome b5 + Oxygen + 2 H+ <=> (8Z,11Z)-Icosadienoyl-CoA + 2 Ferricytochrome b5 + 2 H2O (R12168, EC 1.14.19.3). Catalysed by acyl-CoA 6-desaturase (Delta-6 desaturase): fads2.
  (11Z,14Z,17Z)-Icosatrienoyl-CoA => (8Z,11Z,14Z,17Z)-Icosatetraenoyl-CoA. (11Z,14Z,17Z)-Icosatrienoyl-CoA + 2 Ferrocytochrome b5 + Oxygen + 2 H+ <=> (8Z,11Z,14Z,17Z)-Icosatetraenoyl-CoA + 2 Ferricytochrome b5 + 2 H2O (R12170, EC 1.14.19.3). Catalysed by acyl-CoA 6-desaturase (Delta-6 desaturase): fads2.
  (11Z,14Z)-Icosadienoyl-CoA => 8,11,14-Eicosatrienoyl-CoA. (11Z,14Z)-Icosadienoyl-CoA + 2 Ferrocytochrome b5 + Oxygen + 2 H+ <=> 8,11,14-Eicosatrienoyl-CoA + 2 Ferricytochrome b5 + 2 H2O (R12171, EC 1.14.19.3). Catalysed by acyl-CoA 6-desaturase (Delta-6 desaturase): fads2.
  Malonate => Malonyl-CoA. ATP + Malonate + CoA <=> AMP + Diphosphate + Malonyl-CoA (R12300, EC 6.2.1.76, 6.2.1.-). Catalysed by malonyl-CoA/methylmalonyl-CoA synthetase: acsf3 (120795235).

Other genes on the map:
  elovl5 (120796080): elongation of very long chain fatty acids protein 5 [K10244; EC 2.3.1.199]
  elovl1b (120790657): elongation of very long chain fatty acids protein 1 [K10247; EC 2.3.1.199]
  elovl1a (120799245): elongation of very long chain fatty acids protein 1 [K10247; EC 2.3.1.199]
  elovl4a (120783758): elongation of very long chain fatty acids protein 4 [K10249; EC 2.3.1.199]
  elovl4b (120789412): elongation of very long chain fatty acids protein 4 [K10249; EC 2.3.1.199]
  elovl8b (120791203): elongation of very long chain fatty acids protein 4 [K10249; EC 2.3.1.199]
  elovl8a (120799338): elongation of very long chain fatty acids protein 4 [K10249; EC 2.3.1.199]
  elovl7a (120805651): elongation of very long chain fatty acids protein 7 [K10250; EC 2.3.1.199]
  hsd17b8 (120786769): estradiol 17-beta-dehydrogenase 8 isoform X1 [K13370; EC 1.1.1.62, 1.1.1.239]

Modules complete in this genome:
  beta-Oxidation, acyl-CoA synthesis (M00086)
  Fatty acid elongation in endoplasmic reticulum (M00415)
  Fatty acid biosynthesis, initiation (M00082)
  Fatty acid biosynthesis, elongation (M00083)
  Fatty acid elongation in mitochondria (M00085)
  beta-Oxidation (M00087)
  beta-Oxidation, peroxisome, VLCFA (M00861)
  Fatty acid biosynthesis in mitochondria, animals (M00873)
